Folate biosynthesis in an organism or community that the file does not name
Subsystem of Tepidimicrobiaceae_MAG_06__testmultiplegenomes_RAST_fbamodel_SEED_model (TheMEMOLab/SalmonMicrobialGenomeAtlas_SMGA), a genome-scale metabolic model of an organism or community that the file does not name. It holds 3 reactions and 5 genes.
The model file names no subsystems; reactions are grouped by the subsystem or pathway that their identifiers have in BiGG, VMH, KEGG or MetaCyc, so a group may be only a fragment of its pathway.

1. 2 5 Diaminopyrimidine nucleoside triphosphate mutase (rxn03421_c0), EC 3.5.4.16
   2,5-Diaminopyrimidine nucleoside triphosphate <-> 2,5-Diamino-6-(5'-triphosphoryl-3',4'-trihydroxy-2'-oxopentyl)- amino-4-oxopyrimidine  (cytosol_0)
   Genes: Tepidimicrobiaceae_MAG_06__testmultiplegenomes.RAST.CDS.1634 or Tepidimicrobiaceae_MAG_06__testmultiplegenomes.RAST.CDS.542 or Tepidimicrobiaceae_MAG_06__testmultiplegenomes.RAST.CDS.272

2. 2 Amino 4 hydroxy 6 erythro 1 2 3 trihydroxypropyl dihydropteridine triphosphate hydrolase (rxn03174_c0), EC 3.5.4.16
   2,5-Diamino-6-(5'-triphosphoryl-3',4'-trihydroxy-2'-oxopentyl)- amino-4-oxopyrimidine -> H2O + 7,8-Dihydroneopterin 3'-triphosphate  (cytosol_0)
   Genes: Tepidimicrobiaceae_MAG_06__testmultiplegenomes.RAST.CDS.811

3. 7,8-dihydropteroate:L-glutamate ligase (ADP-forming) (rxn01603_c0), EC 6.3.2.12, 6.3.2.17
   ATP + L-Glutamate + Dihydropteroate -> ADP + Phosphate + H+ + Dihydrofolate  (cytosol_0)
   Genes: Tepidimicrobiaceae_MAG_06__testmultiplegenomes.RAST.CDS.663 and Tepidimicrobiaceae_MAG_06__testmultiplegenomes.RAST.CDS.663

Genes: Tepidimicrobiaceae_MAG_06__testmultiplegenomes.RAST.CDS.811, Tepidimicrobiaceae_MAG_06__testmultiplegenomes.RAST.CDS.1634, Tepidimicrobiaceae_MAG_06__testmultiplegenomes.RAST.CDS.542, Tepidimicrobiaceae_MAG_06__testmultiplegenomes.RAST.CDS.272, Tepidimicrobiaceae_MAG_06__testmultiplegenomes.RAST.CDS.663